TBepi3207_SEED_model (joshamilton/Hamilton_acI_2017): Amino sugar and nucleotide sugar metabolism
Organism: an organism or community that the file does not name
6 reactions and 5 genes.
The model file names no subsystems; reactions are grouped by the subsystem or pathway that their identifiers have in BiGG, VMH, KEGG or MetaCyc, so a group may be only a fragment of its pathway.

1. Acetyl-CoA:D-glucosamine-1-phosphate N-acetyltransferase (rxn03638_c0), EC 2.3.1.4
   D-Glucosamine1-phosphate + Acetyl-CoA => H+ + N-Acetyl-D-glucosamine1-phosphate + CoA  (cytosol_0)
   Genes: TBepi3207_CDS_1639 and TBepi3207_CDS_1639

2. UTP:N-acetyl-alpha-D-glucosamine-1-phosphate uridylyltransferase (rxn00293_c0), EC 2.7.7.23
   N-Acetyl-D-glucosamine1-phosphate + UTP <=> PPi + UDP-N-acetylglucosamine  (cytosol_0)
   Genes: TBepi3207_CDS_1639 and TBepi3207_CDS_1639

3. Phosphoenolpyruvate:UDP-N-acetyl-D-glucosamine (rxn00461_c0), EC 2.5.1.7
   Phosphoenolpyruvate + UDP-N-acetylglucosamine <=> UDP-N-acetylglucosamine enolpyruvate + H+ + Phosphate  (cytosol_0)
   Genes: TBepi3207_CDS_2016

4. UDP-N-acetylmuramate:NADP+ oxidoreductase (rxn02285_c0), EC 1.1.1.158
   UDP-MurNAc + NADP <=> UDP-N-acetylglucosamine enolpyruvate + H+ + NADPH  (cytosol_0)
   Genes: TBepi3207_CDS_1941

5. UDP-N-acetyl-D-glucosamine 4-epimerase (rxn00295_c0), EC 5.1.3.7
   UDP-N-acetylglucosamine <=> UDP-N-acetyl-D-galactosamine  (cytosol_0)
   Genes: TBepi3207_CDS_2324

6. D-Glucosamine 1-phosphate 1,6-phosphomutase (rxn01485_c0), EC 5.4.2.2
   D-Glucosamine1-phosphate <=> D-Glucosamine phosphate  (cytosol_0)
   Genes: TBepi3207_CDS_1618

Genes: TBepi3207_CDS_1639, TBepi3207_CDS_2016, TBepi3207_CDS_2324, TBepi3207_CDS_1618, TBepi3207_CDS_1941